Sulfur relay system - Candidatus Arthromitus sp. SFB-mouse-Yit
KEGG pathway asm04122
Organism: Candidatus Arthromitus sp. SFB-mouse-Yit (Prokaryotes > Bacteria > Clostridia > Neoarthromitus)
The steps and any description are KEGG's general ones. This genome's genes are matched to them by orthology.
Class: Genetic Information Processing > Folding, sorting and degradation

Genes
nifS (MOUSESFB_0785): cysteine desulfurase [K04487; EC 2.8.1.7]
mnmA (MOUSESFB_0784): tRNA-specific 2-thiouridylase MnmA [K00566; EC 2.8.1.13]
